One subsystem of Lactobacillus plantarum strain FlyG10.1.9 (Tjmoutinho/Lactobacillus), a genome-scale metabolic model of Lactiplantibacillus plantarum: 3 reactions and 2 genes.
The model file names no subsystems; reactions are grouped by the subsystem or pathway that their identifiers have in BiGG, VMH, KEGG or MetaCyc, so a group may be only a fragment of its pathway.

1. rxn03366, EC 1.2.1.-
   H2O + NADP + 5-(2'-Formylethyl)-4,6-dihydroxypicolinate <=> NADPH + 2 H+ + 5-(2'-Carboxyethyl)-4,6-dihydroxypicolinate  (cytosol)
   Genes: 1590_._616_._peg_._2017

2. rxn03365, EC 1.2.1.-
   H2O + NAD + 5-(2'-Formylethyl)-4,6-dihydroxypicolinate <=> NADH + 2 H+ + 5-(2'-Carboxyethyl)-4,6-dihydroxypicolinate  (cytosol)
   Genes: 1590_._616_._peg_._2017

3. Indole-3-acetamide amidohydrolase, EC 3.5.1.4
   H2O + Indole-3-acetamide => NH3 + Indoleacetate  (cytosol)
   Genes: 1590_._616_._peg_._1351

Subsystem: Tryptophan metabolism